AGORA2 Streptococcus mutans TCI 400: Pentose and glucuronate interconversions
Organism: Streptococcus mutans TCI 400
11 reactions and 15 genes.

- D-Arabinonate <=> 2-Dehydro-3-deoxy-D-xylonate + H2O in the cytosol. D-Arabinonate hydro-lyase, encoded by WP_002262804.1 or WP_002268138.1.
- L-arabinitol + NADP+ <=> L-arabinose + H+ + NADPH in the cytosol. L-arabinitol:NADP oxidoreductase (EC 1.1.1.21), encoded by K3Y_RS0103670. MetaNetX MNXR757.
- L-arabinose <=> L-Ribulose in the cytosol. L-arabinose isomerase (EC 5.3.1.4), encoded by K3Y_RS0108045 or WP_019322282.1. MetaNetX MNXR5440.
- D-ribose <=> D-ribulose in the cytosol. D ribose aldose ketose isomerase, encoded by K3Y_RS0102355. MetaNetX MNXR71594.
- gamma-D-Galactonolactone + H2O <=> D-Galactonate + H+ in the cytosol. D-Galactono-1,4-lactone hydroxyacylhydrolase, encoded by WP_002267295.1.
- ATP + D-Galacturonate <=> ADP + D-Galacturonate 1-phosphate in the cytosol. ATP:D-galacturonate 1-phosphotransferase, encoded by WP_002273305.1.
- D-glucuronate <=> D-Fructuronate in the cytosol. glucuronate isomerase (D-glucuronate) (EC 5.3.1.12), encoded by hisA. MetaNetX MNXR2849.
- D-Galacturonate <=> D-Tagaturonate in the cytosol. glucuronate isomerase (D-galacturonate) (EC 5.3.1.12), encoded by hisA. MetaNetX MNXR84894.
- L-Ribulose 5-phosphate <=> L-Xylulose 5-phosphate in the cytosol. L-ribulose-5-phosphate 3-epimerase (EC 5.1.3.22, 5.-.-.-), encoded by K3Y_RS0107775 or I6L88_RS00900. MetaNetX MNXR5347.
- L-Ribulose 5-phosphate <=> D-xylulose 5-phosphate(2-) in the cytosol. L-ribulose-phosphate 4-epimerase (EC 5.1.3.4), encoded by I6L88_RS07620 or K3Y_RS0101130. MetaNetX MNXR4588.
- aldehydo-D-xylose <=> D-xylulose in the cytosol. xylose isomerase (EC 5.3.1.5), encoded by K3Y_RS0101275 or WP_002262911.1. MetaNetX MNXR93714.

Genes: WP_002262804.1, WP_002268138.1, K3Y_RS0103670, K3Y_RS0108045, WP_019322282.1, K3Y_RS0102355, WP_002267295.1, WP_002273305.1, hisA, K3Y_RS0107775, I6L88_RS00900, I6L88_RS07620, K3Y_RS0101130, K3Y_RS0101275, WP_002262911.1